One subsystem of SRR22360825_bin.2 (ParkinsonLab/Chicken_microbiome), a genome-scale metabolic model of an organism or community that the file does not name: 3 reactions and 1 gene.

1. ATP:pantothenate 4'-phosphotransferase, EC 2.7.1.33
   ATP + Pantetheine -> H+ + ADP + Phosphopantetheine  (cytosol)
   Genes: k141_74184_210_998

2. ATP:pantothenate 4'-phosphotransferase, EC 2.7.1.33
   ATP + N-Pantothenoylcysteine -> H+ + ADP + (R)-4'-Phosphopantothenoyl-L-cysteine  (cytosol)
   Genes: k141_74184_210_998

3. ATP:pantothenate 4'-phosphotransferase, EC 2.7.1.33
   ATP + PAN -> H+ + ADP + 4-phosphopantothenate  (cytosol)
   Genes: k141_74184_210_998

Subsystem: phosphopantothenate biosynthesis I